One subsystem of Lactobacillus plantarum strain 299v (Tjmoutinho/Lactobacillus), a genome-scale metabolic model of Lactiplantibacillus plantarum: 6 reactions and 1 gene.
The model file names no subsystems; reactions are grouped by the subsystem or pathway that their identifiers have in BiGG, VMH, KEGG or MetaCyc, so a group may be only a fragment of its pathway.

1. hydroxycinnamoyl-CoA:anthocyanidin 3,5-diglucoside 5-O-glucoside-6'''-O-hydroxycinnamoyltransferase, EC 2.3.1.153
   4-Coumaroyl-CoA + Pelargonin <=> CoA + Pelargonidin 3-O-beta-D-glucoside 5-O-(6-coumaroyl-beta-D-glucoside)  (cytosol)
   Genes: 1590_._349_._peg_._1990

2. hydroxycinnamoyl-CoA:anthocyanidin 3,5-diglucoside 5-O-glucoside-6'''-O-hydroxycinnamoyltransferase, EC 2.3.1.153
   Caffeoyl-CoA + Cyanin <=> CoA + Cyanidin 3-glucoside 5-caffeoylglucoside  (cytosol)
   Genes: 1590_._349_._peg_._1990

3. hydroxycinnamoyl-CoA:anthocyanidin 3,5-diglucoside 5-O-glucoside-6'''-O-hydroxycinnamoyltransferase, EC 2.3.1.153
   Caffeoyl-CoA + Delphin <=> CoA + Delphinidin 3-glucoside 5-caffoyl-glucoside  (cytosol)
   Genes: 1590_._349_._peg_._1990

4. hydroxycinnamoyl-CoA:anthocyanidin 3,5-diglucoside 5-O-glucoside-6'''-O-hydroxycinnamoyltransferase, EC 2.3.1.153
   4-Coumaroyl-CoA + Delphin <=> CoA + Delphinidin 3-O-beta-D-glucoside 5-O-(6-coumaroyl-beta-D-glucoside)  (cytosol)
   Genes: 1590_._349_._peg_._1990

5. hydroxycinnamoyl-CoA:anthocyanidin 3,5-diglucoside 5-O-glucoside-6'''-O-hydroxycinnamoyltransferase, EC 2.3.1.153
   Caffeoyl-CoA + Pelargonin <=> CoA + Pelargonidin 3-glucoside 5-caffeoylglucoside  (cytosol)
   Genes: 1590_._349_._peg_._1990

6. hydroxycinnamoyl-CoA:anthocyanidin 3,5-diglucoside 5-O-glucoside-6'''-O-hydroxycinnamoyltransferase, EC 2.3.1.153
   4-Coumaroyl-CoA + Cyanin <=> CoA + Cyanidin 3-O-beta-D-glucoside 5-O-(6-coumaroyl-beta-D-glucoside)  (cytosol)
   Genes: 1590_._349_._peg_._1990

Subsystem: Anthocyanin biosynthesis